210.7960 (emmamglass/ProbioticsAndWomensHealth): Glycine, serine and threonine metabolism
Organism: Helicobacter pylori
17 reactions and 17 genes.
The model file names no subsystems; reactions are grouped by the subsystem or pathway that their identifiers have in BiGG, VMH, KEGG or MetaCyc, so a group may be only a fragment of its pathway.
Identifiers like psyc:DABAL43B_1131 are KEGG genes, often of other species, which seem to stand in for this genome's matching genes.

- Glyoxalate + L-Glutamate <=> 2-Oxoglutarate + Glycine in the cytosol. Glycine Transaminase (EC 2.6.1.4, 2.6.1.44), encoded by psyc:DABAL43B_1131.
- Glyoxalate + L-Serine <=> Hydroxypyruvate + Glycine in the cytosol. Serine--Glyoxylate Aminotransferase (EC 2.6.1.45), encoded by psyc:DABAL43B_1131.
- L-Serine + Tetrahydrofolate <=> H2O + Glycine + 5-10-Methylenetetrahydrofolate in the cytosol. 5,10-Methylenetetrahydrofolate:glycine hydroxymethyltransferase (EC 2.1.2.1), encoded by heg:HPGAM_00945.
- Pyruvate + L-Serine <=> L-Alanine + Hydroxypyruvate in the cytosol. Serine--Pyruvate Aminotransferase (EC 2.6.1.51), encoded by psyc:DABAL43B_1131.
- Glycerate + NAD <=> NADH + H+ + Hydroxypyruvate in the cytosol. D-Glycerate Dehydrogenase (EC 1.1.1.26, 1.1.1.29, 1.1.1.81), encoded by hpi:hp908_0105.
- NAD + 3-Phosphoglycerate <=> 3-Phosphonooxypyruvate + NADH + H+ in the cytosol. Phosphoglycerate Dehydrogenase (EC 1.1.1.95), encoded by hpi:hp908_1046.
- Creatine + H2O => Sarcosine + Urea in the cytosol. Creatine amidinohydrolase (EC 3.5.3.3), encoded by djj:COP05_06865 or mamo:A6B35_32655.
- L-Homoserine + NAD <=> NADH + H+ + L-Aspartate4-semialdehyde in the cytosol. Homoserine Dehydrogenase (EC 1.1.1.3), encoded by hca:HPPC18_04060.
- 4-Phospho-L-aspartate + NADPH + H+ <=> L-Aspartate4-semialdehyde + NADP + Phosphate in the cytosol. Aspartate-Semialdehyde Dehydrogenase (EC 1.2.1.11), encoded by hpc:HPPC_05810 or kci:CKCE_0405.
- NADP + L-Homoserine <=> NADPH + H+ + L-Aspartate4-semialdehyde in the cytosol. Homoserine Dehydrogenase (EC 1.1.1.3), encoded by hca:HPPC18_04060.
- ATP + L-Homoserine => ADP + H+ + O-Phospho-L-homoserine in the cytosol. ATP:L-homoserine O-phosphotransferase (EC 2.7.1.39), encoded by heg:HPGAM_02150.
- O-Phospho-L-homoserine + H2O => L-Threonine + Phosphate in the cytosol. O-Phospho-L-homoserine phospho-lyase (adding water) (EC 4.2.3.1, 4.2.99.2), encoded by hpj:jhp_0090.
- ATP + L-Aspartate <=> ADP + 4-Phospho-L-aspartate in the cytosol. Aspartate Kinase (EC 2.7.2.4), encoded by heg:HPGAM_06345.
- phosphoserine + H2O => Phosphate + L-Serine in the cytosol. L-O-Phosphoserine phosphohydrolase (EC 3.1.3.3), encoded by hpp:HPP12_0665.
- L-Serine + Indoleglycerol phosphate <=> H2O + L-Tryptophan + Glyceraldehyde3-phosphate in the cytosol. Tryptophan Synthase (EC 4.2.1.20), encoded by hpg:HPG27_1224 or hpj:jhp_1198.
- L-Serine + CDP-diacylglycerol <=> CMP + H+ + ps_BS in the cytosol. Cdp-Diacylglycerol:L-Serine 3-Phosphatidyltransferase (EC 2.7.8.8), encoded by hca:HPPC18_01875.
- L-Serine => NH3 + Pyruvate in the cytosol. L-Serine Ammonia-Lyase (EC 4.2.1.13, 4.3.1.17, 4.3.1.19), encoded by heg:HPGAM_00685.